AGORA2 Clostridium botulinum C str Eklund: Drug metabolism
Organism: Clostridium botulinum C str Eklund
4 reactions and 2 genes.

- Chloramphenicol + H+ + NADPH <=> H2O + NADP+ + Nitrosochloramphenicol in the cytosol. Chloramphenicol Microbiota nitroreduction, encoded by 445337.5.514.peg.
- Clonazepam + 3 H+ + 3 NADPH <=> 7-Aminoclonazepam + 2 H2O + 3 NADP+ in the cytosol. Clonazepam Microbiota nitroreduction, encoded by 445337.5.514.peg.
- Gemcitabine + H2O + H+ => 2,2-Difluorodeoxyuridine + Ammonium in the cytosol. Cytidine Deaminase (Gemcitabine), encoded by 445337.5.2398.peg.
- 3 H+ + 3 NADPH + Nitrazepam, Benzalin, Neozepam <=> 7-Amino Nitrozepam + 2 H2O + 3 NADP+ in the cytosol. Nitrazepam Microbiota nitroreduction, encoded by 445337.5.514.peg.

Genes: 445337.5.514.peg, 445337.5.2398.peg